Transport reactions in Homo sapiens (part 9 of 22)
Subsystem of blankName (saracardoso/Metabolic_Models), a genome-scale metabolic model of Homo sapiens. It holds 4034 reactions and 586 genes.

- arachidonate [extracellular] + glutathionyl-leukotriene C4 [cytosol] + HCO3- [cytosol] → arachidonate [cytosol] + glutathionyl-leukotriene C4 [extracellular] + HCO3- [extracellular]. MAR06123, encoded by SLCO1B1. PMID 14579113, 11076396. MetaNetX MNXR106115. Closed in the default model.
- arachidonate [extracellular] + HCO3- [cytosol] + S-glutathionyl-2-4-dinitrobenzene [cytosol] → arachidonate [cytosol] + HCO3- [extracellular] + S-glutathionyl-2-4-dinitrobenzene [extracellular]. MAR06124, encoded by SLCO1B1. PMID 14579113, 11076396. MetaNetX MNXR106116. Closed in the default model.
- arachidonate [extracellular] + HCO3- [cytosol] + S-glutathionyl-ethacrynic acid [cytosol] → arachidonate [cytosol] + HCO3- [extracellular] + S-glutathionyl-ethacrynic acid [extracellular]. MAR06125, encoded by SLCO1B1. PMID 14579113, 11076396. MetaNetX MNXR106117. Closed in the default model.
- arachidonate [extracellular] + Na+ [extracellular] → arachidonate [cytosol] + Na+ [cytosol]. MAR08943 (EC 6.2.1.-), encoded by SLC27A6 or SLC27A1 or SLC27A3 or SLC27A4. MetaNetX MNXR99456. Closed in the default model.
- arachidonate [extracellular] + ATP [cytosol] + CoA [cytosol] → AMP [cytosol] + arachidonyl-CoA [cytosol] + PPi [cytosol]. Arachidonate (N-C18:1) Transport by FATP, encoded by SLC27A1 or SLC27A4.
- arachidonyl-CoA [cytosol] + ATP [cytosol] + H2O [cytosol] → ADP [cytosol] + arachidonyl-CoA [peroxisome] + H+ [cytosol] + Pi [cytosol]. MAR03014, encoded by IDH3G or PDZD4 or ABCD1 or SLC6A8 or PNCK or DUSP9 or SSR4 or SRPK3 or BCAP31 or PLXNB3 or L1CAM. PMID 18619829. MetaNetX MNXR106315. Closed in the default model.
- arachidonyl-CoA [cytosol] → arachidonyl-CoA [peroxisome]. Fatty Acid Intracellular Transport (EC 2.3.1.21), no gene assigned. MetaNetX MNXR95917. Closed in the default model.
- GSH [cytosol] + HCO3- [cytosol] + LTD4 [extracellular] → GSH [extracellular] + HCO3- [extracellular] + LTD4 [cytosol]. MAR06219, encoded by SLCO2A1. PMID 11076394, 11076396, 14579113. MetaNetX MNXR106211. Closed in the default model.
- LTD4 [cytosol] ⇌ LTD4 [extracellular]. MAR06251, no gene assigned. PMID 12883891, 12856180, 11023036, 1554704, 18021224, 4553030, 793184, 8725559, 8781017, 12739169.
- glutathionyl-leukotriene C4 [cytosol] + HCO3- [cytosol] + LTD4 [extracellular] → glutathionyl-leukotriene C4 [extracellular] + HCO3- [extracellular] + LTD4 [cytosol]. MAR06139, encoded by SLCO1B1. PMID 14579113, 11076396. MetaNetX MNXR106130. Closed in the default model.
- LTD4 [cytosol] → LTD4 [endoplasmic reticulum]. MAR08553, no gene assigned. MetaNetX MNXR101047. Closed in the default model.
- HCO3- [cytosol] + LTD4 [extracellular] + S-glutathionyl-2-4-dinitrobenzene [cytosol] → HCO3- [extracellular] + LTD4 [cytosol] + S-glutathionyl-2-4-dinitrobenzene [extracellular]. MAR06140, encoded by SLCO1B1. PMID 14579113, 11076396. MetaNetX MNXR106131. Closed in the default model.
- HCO3- [cytosol] + LTD4 [extracellular] + S-glutathionyl-ethacrynic acid [cytosol] → HCO3- [extracellular] + LTD4 [cytosol] + S-glutathionyl-ethacrynic acid [extracellular]. MAR06141, encoded by SLCO1B1. PMID 14579113, 11076396. MetaNetX MNXR106132. Closed in the default model.
- GSH [cytosol] + HCO3- [cytosol] + leukotriene A4 [extracellular] → GSH [extracellular] + HCO3- [extracellular] + leukotriene A4 [cytosol]. MAR06221, encoded by SLCO2A1. PMID 11076394, 11076396, 14579113. MetaNetX MNXR106213. Closed in the default model.
- leukotriene A4 [cytosol] → leukotriene A4 [extracellular]. MAR06254, encoded by SLC22A10. PMID 12883891, 12856180, 11023036, 1554704, 18021224, 4553030, 793184, 8725559, 8781017, 12739169. Closed in the default model.
- glutathionyl-leukotriene C4 [cytosol] + HCO3- [cytosol] + leukotriene A4 [extracellular] → glutathionyl-leukotriene C4 [extracellular] + HCO3- [extracellular] + leukotriene A4 [cytosol]. MAR06148, encoded by SLCO1B1. PMID 14579113, 11076396. MetaNetX MNXR106139. Closed in the default model.
- leukotriene A4 [cytosol] ⇌ leukotriene A4 [nucleus]. MAR01094, no gene assigned.
- leukotriene A4 [cytosol] → leukotriene A4 [endoplasmic reticulum]. MAR08914, no gene assigned. MetaNetX MNXR101044. Closed in the default model.
- HCO3- [cytosol] + leukotriene A4 [extracellular] + S-glutathionyl-2-4-dinitrobenzene [cytosol] → HCO3- [extracellular] + leukotriene A4 [cytosol] + S-glutathionyl-2-4-dinitrobenzene [extracellular]. MAR06149, encoded by SLCO1B1. PMID 14579113, 11076396. MetaNetX MNXR106140. Closed in the default model.
- HCO3- [cytosol] + leukotriene A4 [extracellular] + S-glutathionyl-ethacrynic acid [cytosol] → HCO3- [extracellular] + leukotriene A4 [cytosol] + S-glutathionyl-ethacrynic acid [extracellular]. MAR06150, encoded by SLCO1B1. PMID 14579113, 11076396. MetaNetX MNXR106141. Closed in the default model.
- GSH [cytosol] + HCO3- [cytosol] + leukotriene B4 [extracellular] → GSH [extracellular] + HCO3- [extracellular] + leukotriene B4 [cytosol]. MAR06222, encoded by SLCO2A1. PMID 11076394, 11076396, 14579113. MetaNetX MNXR106214. Closed in the default model.
- leukotriene B4 [cytosol] ⇌ leukotriene B4 [extracellular]. MAR06255, encoded by SLC22A10. PMID 12883891, 12856180, 11023036, 1554704, 18021224, 4553030, 793184, 8725559, 8781017, 12739169.
- glutathionyl-leukotriene C4 [cytosol] + HCO3- [cytosol] + leukotriene B4 [extracellular] → glutathionyl-leukotriene C4 [extracellular] + HCO3- [extracellular] + leukotriene B4 [cytosol]. MAR06151, encoded by SLCO1B1. PMID 14579113, 11076396. MetaNetX MNXR106142. Closed in the default model.
- leukotriene B4 [cytosol] ⇌ leukotriene B4 [peroxisome]. MAR01104, no gene assigned.
- leukotriene B4 [cytosol] ⇌ leukotriene B4 [endoplasmic reticulum]. MAR08915, no gene assigned. MetaNetX MNXR101045.
- HCO3- [cytosol] + leukotriene B4 [extracellular] + S-glutathionyl-2-4-dinitrobenzene [cytosol] → HCO3- [extracellular] + leukotriene B4 [cytosol] + S-glutathionyl-2-4-dinitrobenzene [extracellular]. MAR06152, encoded by SLCO1B1. PMID 14579113, 11076396. MetaNetX MNXR106143. Closed in the default model.
- HCO3- [cytosol] + leukotriene B4 [extracellular] + S-glutathionyl-ethacrynic acid [cytosol] → HCO3- [extracellular] + leukotriene B4 [cytosol] + S-glutathionyl-ethacrynic acid [extracellular]. MAR06153, encoded by SLCO1B1. PMID 14579113, 11076396. MetaNetX MNXR106144. Closed in the default model.
- GSH [cytosol] + HCO3- [cytosol] + leukotriene F4 [extracellular] → GSH [extracellular] + HCO3- [extracellular] + leukotriene F4 [cytosol]. MAR06223, encoded by SLCO2A1. PMID 11076394, 11076396, 14579113. MetaNetX MNXR106215. Closed in the default model.
- leukotriene F4 [cytosol] ⇌ leukotriene F4 [extracellular]. MAR06256, encoded by SLC22A10. PMID 12883891, 12856180, 11023036, 1554704, 18021224, 4553030, 793184, 8725559, 8781017, 12739169.
- glutathionyl-leukotriene C4 [cytosol] + HCO3- [cytosol] + leukotriene F4 [extracellular] → glutathionyl-leukotriene C4 [extracellular] + HCO3- [extracellular] + leukotriene F4 [cytosol]. MAR06157, encoded by SLCO1B1. PMID 14579113, 11076396. MetaNetX MNXR106148. Closed in the default model.
- HCO3- [cytosol] + leukotriene F4 [extracellular] + S-glutathionyl-2-4-dinitrobenzene [cytosol] → HCO3- [extracellular] + leukotriene F4 [cytosol] + S-glutathionyl-2-4-dinitrobenzene [extracellular]. MAR06158, encoded by SLCO1B1. PMID 14579113, 11076396. MetaNetX MNXR106149. Closed in the default model.
- HCO3- [cytosol] + leukotriene F4 [extracellular] + S-glutathionyl-ethacrynic acid [cytosol] → HCO3- [extracellular] + leukotriene F4 [cytosol] + S-glutathionyl-ethacrynic acid [extracellular]. MAR06159, encoded by SLCO1B1. PMID 14579113, 11076396. MetaNetX MNXR106150. Closed in the default model.
- GSH [cytosol] + HCO3- [cytosol] + prostaglandin A1 [extracellular] → GSH [extracellular] + HCO3- [extracellular] + prostaglandin A1 [cytosol]. MAR06224, encoded by SLCO2A1. PMID 11076394, 11076396, 14579113. MetaNetX MNXR106216. Closed in the default model.
- prostaglandin A1 [cytosol] ⇌ prostaglandin A1 [extracellular]. MAR06259, encoded by SLC22A10. PMID 12883891, 12856180, 11023036, 1554704, 18021224, 4553030, 793184, 8725559, 8781017, 12739169. MetaNetX MNXR106238.
- glutathionyl-leukotriene C4 [cytosol] + HCO3- [cytosol] + prostaglandin A1 [extracellular] → glutathionyl-leukotriene C4 [extracellular] + HCO3- [extracellular] + prostaglandin A1 [cytosol]. MAR06163, encoded by SLCO1B1. PMID 14579113, 11076396. MetaNetX MNXR106154. Closed in the default model.
- HCO3- [cytosol] + prostaglandin A1 [extracellular] + S-glutathionyl-2-4-dinitrobenzene [cytosol] → HCO3- [extracellular] + prostaglandin A1 [cytosol] + S-glutathionyl-2-4-dinitrobenzene [extracellular]. MAR06164, encoded by SLCO1B1. PMID 14579113, 11076396. MetaNetX MNXR106155. Closed in the default model.
- HCO3- [cytosol] + prostaglandin A1 [extracellular] + S-glutathionyl-ethacrynic acid [cytosol] → HCO3- [extracellular] + prostaglandin A1 [cytosol] + S-glutathionyl-ethacrynic acid [extracellular]. MAR06165, encoded by SLCO1B1. PMID 14579113, 11076396. MetaNetX MNXR106156. Closed in the default model.
- GSH [cytosol] + HCO3- [cytosol] + prostaglandin B1 [extracellular] → GSH [extracellular] + HCO3- [extracellular] + prostaglandin B1 [cytosol]. MAR06226, encoded by SLCO2A1. PMID 11076394, 11076396, 14579113. MetaNetX MNXR106218. Closed in the default model.
- prostaglandin B1 [cytosol] → prostaglandin B1 [extracellular]. MAR06261, encoded by SLC22A10. PMID 12883891, 12856180, 11023036, 1554704, 18021224, 4553030, 793184, 8725559, 8781017, 12739169. MetaNetX MNXR106240. Closed in the default model.
- glutathionyl-leukotriene C4 [cytosol] + HCO3- [cytosol] + prostaglandin B1 [extracellular] → glutathionyl-leukotriene C4 [extracellular] + HCO3- [extracellular] + prostaglandin B1 [cytosol]. MAR06169, encoded by SLCO1B1. PMID 14579113, 11076396. MetaNetX MNXR106160. Closed in the default model.
- HCO3- [cytosol] + prostaglandin B1 [extracellular] + S-glutathionyl-2-4-dinitrobenzene [cytosol] → HCO3- [extracellular] + prostaglandin B1 [cytosol] + S-glutathionyl-2-4-dinitrobenzene [extracellular]. MAR06170, encoded by SLCO1B1. PMID 14579113, 11076396. MetaNetX MNXR106161. Closed in the default model.
- HCO3- [cytosol] + prostaglandin B1 [extracellular] + S-glutathionyl-ethacrynic acid [cytosol] → HCO3- [extracellular] + prostaglandin B1 [cytosol] + S-glutathionyl-ethacrynic acid [extracellular]. MAR06171, encoded by SLCO1B1. PMID 14579113, 11076396. MetaNetX MNXR106162. Closed in the default model.
- GSH [cytosol] + HCO3- [cytosol] + prostaglandin B2 [extracellular] → GSH [extracellular] + HCO3- [extracellular] + prostaglandin B2 [cytosol]. MAR06227, encoded by SLCO2A1. PMID 11076394, 11076396, 14579113. MetaNetX MNXR106219. Closed in the default model.
- prostaglandin B2 [cytosol] ⇌ prostaglandin B2 [extracellular]. MAR06262, encoded by SLC22A10. PMID 12883891, 12856180, 11023036, 1554704, 18021224, 4553030, 793184, 8725559, 8781017, 12739169. MetaNetX MNXR106241.
- glutathionyl-leukotriene C4 [cytosol] + HCO3- [cytosol] + prostaglandin B2 [extracellular] → glutathionyl-leukotriene C4 [extracellular] + HCO3- [extracellular] + prostaglandin B2 [cytosol]. MAR06172, encoded by SLCO1B1. PMID 14579113, 11076396. MetaNetX MNXR106163. Closed in the default model.
- HCO3- [cytosol] + prostaglandin B2 [extracellular] + S-glutathionyl-2-4-dinitrobenzene [cytosol] → HCO3- [extracellular] + prostaglandin B2 [cytosol] + S-glutathionyl-2-4-dinitrobenzene [extracellular]. MAR06173, encoded by SLCO1B1. PMID 14579113, 11076396. MetaNetX MNXR106164. Closed in the default model.
- HCO3- [cytosol] + prostaglandin B2 [extracellular] + S-glutathionyl-ethacrynic acid [cytosol] → HCO3- [extracellular] + prostaglandin B2 [cytosol] + S-glutathionyl-ethacrynic acid [extracellular]. MAR06174, encoded by SLCO1B1. PMID 14579113, 11076396. MetaNetX MNXR106165. Closed in the default model.
- GSH [cytosol] + HCO3- [cytosol] + prostaglandin C1 [extracellular] → GSH [extracellular] + HCO3- [extracellular] + prostaglandin C1 [cytosol]. MAR06228, encoded by SLCO2A1. PMID 11076394, 11076396, 14579113. MetaNetX MNXR106220. Closed in the default model.
- prostaglandin C1 [cytosol] → prostaglandin C1 [extracellular]. MAR06263, encoded by SLC22A10. PMID 12883891, 12856180, 11023036, 1554704, 18021224, 4553030, 793184, 8725559, 8781017, 12739169. MetaNetX MNXR106242. Closed in the default model.
- glutathionyl-leukotriene C4 [cytosol] + HCO3- [cytosol] + prostaglandin C1 [extracellular] → glutathionyl-leukotriene C4 [extracellular] + HCO3- [extracellular] + prostaglandin C1 [cytosol]. MAR06175, encoded by SLCO1B1. PMID 14579113, 11076396. MetaNetX MNXR106166. Closed in the default model.
- HCO3- [cytosol] + prostaglandin C1 [extracellular] + S-glutathionyl-2-4-dinitrobenzene [cytosol] → HCO3- [extracellular] + prostaglandin C1 [cytosol] + S-glutathionyl-2-4-dinitrobenzene [extracellular]. MAR06176, encoded by SLCO1B1. PMID 14579113, 11076396. MetaNetX MNXR106167. Closed in the default model.
- HCO3- [cytosol] + prostaglandin C1 [extracellular] + S-glutathionyl-ethacrynic acid [cytosol] → HCO3- [extracellular] + prostaglandin C1 [cytosol] + S-glutathionyl-ethacrynic acid [extracellular]. MAR06177, encoded by SLCO1B1. PMID 14579113, 11076396. MetaNetX MNXR106168. Closed in the default model.
- GSH [cytosol] + HCO3- [cytosol] + prostaglandin C2 [extracellular] → GSH [extracellular] + HCO3- [extracellular] + prostaglandin C2 [cytosol]. MAR06229, encoded by SLCO2A1. PMID 11076394, 11076396, 14579113. MetaNetX MNXR106221. Closed in the default model.
- prostaglandin C2 [cytosol] → prostaglandin C2 [extracellular]. MAR06264, encoded by SLC22A10. PMID 12883891, 12856180, 11023036, 1554704, 18021224, 4553030, 793184, 8725559, 8781017, 12739169. MetaNetX MNXR106243. Closed in the default model.
- glutathionyl-leukotriene C4 [cytosol] + HCO3- [cytosol] + prostaglandin C2 [extracellular] → glutathionyl-leukotriene C4 [extracellular] + HCO3- [extracellular] + prostaglandin C2 [cytosol]. MAR06178, encoded by SLCO1B1. PMID 14579113, 11076396. MetaNetX MNXR106169. Closed in the default model.
- HCO3- [cytosol] + prostaglandin C2 [extracellular] + S-glutathionyl-2-4-dinitrobenzene [cytosol] → HCO3- [extracellular] + prostaglandin C2 [cytosol] + S-glutathionyl-2-4-dinitrobenzene [extracellular]. MAR06179, encoded by SLCO1B1. PMID 14579113, 11076396. MetaNetX MNXR106170. Closed in the default model.
- HCO3- [cytosol] + prostaglandin C2 [extracellular] + S-glutathionyl-ethacrynic acid [cytosol] → HCO3- [extracellular] + prostaglandin C2 [cytosol] + S-glutathionyl-ethacrynic acid [extracellular]. MAR06180, encoded by SLCO1B1. PMID 14579113, 11076396. MetaNetX MNXR106171. Closed in the default model.
- GSH [cytosol] + HCO3- [cytosol] + prostaglandin D1 [extracellular] → GSH [extracellular] + HCO3- [extracellular] + prostaglandin D1 [cytosol]. MAR06230, encoded by SLCO2A1. PMID 11076394, 11076396, 14579113. MetaNetX MNXR106222. Closed in the default model.
- prostaglandin D1 [cytosol] → prostaglandin D1 [extracellular]. MAR06265, encoded by SLC22A10. PMID 12883891, 12856180, 11023036, 1554704, 18021224, 4553030, 793184, 8725559, 8781017, 12739169. MetaNetX MNXR106244. Closed in the default model.
- glutathionyl-leukotriene C4 [cytosol] + HCO3- [cytosol] + prostaglandin D1 [extracellular] → glutathionyl-leukotriene C4 [extracellular] + HCO3- [extracellular] + prostaglandin D1 [cytosol]. MAR06181, encoded by SLCO1B1. PMID 14579113, 11076396. MetaNetX MNXR106172. Closed in the default model.
- HCO3- [cytosol] + prostaglandin D1 [extracellular] + S-glutathionyl-2-4-dinitrobenzene [cytosol] → HCO3- [extracellular] + prostaglandin D1 [cytosol] + S-glutathionyl-2-4-dinitrobenzene [extracellular]. MAR06182, encoded by SLCO1B1. PMID 14579113, 11076396. MetaNetX MNXR106173. Closed in the default model.
- HCO3- [cytosol] + prostaglandin D1 [extracellular] + S-glutathionyl-ethacrynic acid [cytosol] → HCO3- [extracellular] + prostaglandin D1 [cytosol] + S-glutathionyl-ethacrynic acid [extracellular]. MAR06183, encoded by SLCO1B1. PMID 14579113, 11076396. MetaNetX MNXR106174. Closed in the default model.
- GSH [cytosol] + HCO3- [cytosol] + prostaglandin D2 [extracellular] → GSH [extracellular] + HCO3- [extracellular] + prostaglandin D2 [cytosol]. MAR06231, encoded by SLCO2A1. PMID 11076394, 11076396, 14579113. MetaNetX MNXR106223. Closed in the default model.
- prostaglandin D2 [cytosol] ⇌ prostaglandin D2 [endoplasmic reticulum]. MAR01331, no gene assigned. Rhea 50979, 50976.
- GSH [cytosol] + HCO3- [cytosol] + prostaglandin D3 [extracellular] → GSH [extracellular] + HCO3- [extracellular] + prostaglandin D3 [cytosol]. MAR06232, encoded by SLCO2A1. PMID 11076394, 11076396, 14579113. MetaNetX MNXR106224. Closed in the default model.
- prostaglandin D3 [cytosol] → prostaglandin D3 [extracellular]. MAR06267, encoded by SLC22A10. PMID 12883891, 12856180, 11023036, 1554704, 18021224, 4553030, 793184, 8725559, 8781017, 12739169. MetaNetX MNXR106246. Closed in the default model.
- glutathionyl-leukotriene C4 [cytosol] + HCO3- [cytosol] + prostaglandin D3 [extracellular] → glutathionyl-leukotriene C4 [extracellular] + HCO3- [extracellular] + prostaglandin D3 [cytosol]. MAR06187, encoded by SLCO1B1. PMID 14579113, 11076396. MetaNetX MNXR106178. Closed in the default model.
- HCO3- [cytosol] + prostaglandin D3 [extracellular] + S-glutathionyl-2-4-dinitrobenzene [cytosol] → HCO3- [extracellular] + prostaglandin D3 [cytosol] + S-glutathionyl-2-4-dinitrobenzene [extracellular]. MAR06188, encoded by SLCO1B1. PMID 14579113, 11076396. MetaNetX MNXR106179. Closed in the default model.
- HCO3- [cytosol] + prostaglandin D3 [extracellular] + S-glutathionyl-ethacrynic acid [cytosol] → HCO3- [extracellular] + prostaglandin D3 [cytosol] + S-glutathionyl-ethacrynic acid [extracellular]. MAR06189, encoded by SLCO1B1. PMID 14579113, 11076396. MetaNetX MNXR106180. Closed in the default model.
- GSH [cytosol] + HCO3- [cytosol] + prostaglandin E1 [extracellular] → GSH [extracellular] + HCO3- [extracellular] + prostaglandin E1 [cytosol]. MAR06233, encoded by SLCO2A1. PMID 11076394, 11076396, 14579113. MetaNetX MNXR106225. Closed in the default model.
- ATP [cytosol] + H2O [cytosol] + prostaglandin E1 [cytosol] → ADP [cytosol] + H+ [cytosol] + Pi [cytosol] + prostaglandin E1 [extracellular]. MAR08934, encoded by ABCC4. MetaNetX MNXR103200. Closed in the default model.
- glutathionyl-leukotriene C4 [cytosol] + HCO3- [cytosol] + prostaglandin E1 [extracellular] → glutathionyl-leukotriene C4 [extracellular] + HCO3- [extracellular] + prostaglandin E1 [cytosol]. MAR06190, encoded by SLCO1B1. PMID 14579113, 11076396. MetaNetX MNXR106181. Closed in the default model.
- HCO3- [cytosol] + prostaglandin E1 [extracellular] + S-glutathionyl-2-4-dinitrobenzene [cytosol] → HCO3- [extracellular] + prostaglandin E1 [cytosol] + S-glutathionyl-2-4-dinitrobenzene [extracellular]. MAR06191, encoded by SLCO1B1. PMID 14579113, 11076396. MetaNetX MNXR106182. Closed in the default model.
- HCO3- [cytosol] + prostaglandin E1 [extracellular] + S-glutathionyl-ethacrynic acid [cytosol] → HCO3- [extracellular] + prostaglandin E1 [cytosol] + S-glutathionyl-ethacrynic acid [extracellular]. MAR06192, encoded by SLCO1B1. PMID 14579113, 11076396. MetaNetX MNXR106183. Closed in the default model.
- prostaglandin E1 [extracellular] → prostaglandin E1 [cytosol]. MAR06268, encoded by SLCO2A1 or SLCO3A1. PMID 12883891, 12856180, 11023036, 1554704, 18021224, 4553030, 793184, 8725559, 8781017, 12739169. Rhea 50981, 50980; MetaNetX MNXR106247.
- HCO3- [cytosol] + prostaglandin E1 [extracellular] → HCO3- [extracellular] + prostaglandin E1 [cytosol]. MAR08933, encoded by SLCO2A1. MetaNetX MNXR103199. Closed in the default model.
- GSH [cytosol] + HCO3- [cytosol] + prostaglandin F1alpha [extracellular] → GSH [extracellular] + HCO3- [extracellular] + prostaglandin F1alpha [cytosol]. MAR06235, encoded by SLCO2A1. PMID 11076394, 11076396, 14579113. MetaNetX MNXR106227. Closed in the default model.
- prostaglandin F1alpha [cytosol] ⇌ prostaglandin F1alpha [extracellular]. MAR06270, encoded by SLC22A10. PMID 12883891, 12856180, 11023036, 1554704, 18021224, 4553030, 793184, 8725559, 8781017, 12739169. MetaNetX MNXR106249.
- glutathionyl-leukotriene C4 [cytosol] + HCO3- [cytosol] + prostaglandin F1alpha [extracellular] → glutathionyl-leukotriene C4 [extracellular] + HCO3- [extracellular] + prostaglandin F1alpha [cytosol]. MAR06196, encoded by SLCO1B1. PMID 14579113, 11076396. MetaNetX MNXR106187. Closed in the default model.
- HCO3- [cytosol] + prostaglandin F1alpha [extracellular] + S-glutathionyl-2-4-dinitrobenzene [cytosol] → HCO3- [extracellular] + prostaglandin F1alpha [cytosol] + S-glutathionyl-2-4-dinitrobenzene [extracellular]. MAR06197, encoded by SLCO1B1. PMID 14579113, 11076396. MetaNetX MNXR106188. Closed in the default model.
- HCO3- [cytosol] + prostaglandin F1alpha [extracellular] + S-glutathionyl-ethacrynic acid [cytosol] → HCO3- [extracellular] + prostaglandin F1alpha [cytosol] + S-glutathionyl-ethacrynic acid [extracellular]. MAR06198, encoded by SLCO1B1. PMID 14579113, 11076396. MetaNetX MNXR106189. Closed in the default model.
- GSH [cytosol] + HCO3- [cytosol] + prostaglandin F2alpha [extracellular] → GSH [extracellular] + HCO3- [extracellular] + prostaglandin F2alpha [cytosol]. MAR06236, encoded by SLCO2A1. PMID 11076394, 11076396, 14579113. MetaNetX MNXR106228. Closed in the default model.
- GSH [cytosol] + HCO3- [cytosol] + prostaglandin F2beta [extracellular] → GSH [extracellular] + HCO3- [extracellular] + prostaglandin F2beta [cytosol]. MAR06237, encoded by SLCO2A1. PMID 11076394, 11076396, 14579113. MetaNetX MNXR106229. Closed in the default model.
- prostaglandin F2beta [cytosol] → prostaglandin F2beta [extracellular]. MAR06271, encoded by SLC22A10. PMID 12883891, 12856180, 11023036, 1554704, 18021224, 4553030, 793184, 8725559, 8781017, 12739169. MetaNetX MNXR106250. Closed in the default model.
- glutathionyl-leukotriene C4 [cytosol] + HCO3- [cytosol] + prostaglandin F2beta [extracellular] → glutathionyl-leukotriene C4 [extracellular] + HCO3- [extracellular] + prostaglandin F2beta [cytosol]. MAR06202, encoded by SLCO1B1. PMID 14579113, 11076396. MetaNetX MNXR106193. Closed in the default model.
- HCO3- [cytosol] + prostaglandin F2beta [extracellular] + S-glutathionyl-2-4-dinitrobenzene [cytosol] → HCO3- [extracellular] + prostaglandin F2beta [cytosol] + S-glutathionyl-2-4-dinitrobenzene [extracellular]. MAR06203, encoded by SLCO1B1. PMID 14579113, 11076396. MetaNetX MNXR106194. Closed in the default model.
- HCO3- [cytosol] + prostaglandin F2beta [extracellular] + S-glutathionyl-ethacrynic acid [cytosol] → HCO3- [extracellular] + prostaglandin F2beta [cytosol] + S-glutathionyl-ethacrynic acid [extracellular]. MAR06204, encoded by SLCO1B1. PMID 14579113, 11076396. MetaNetX MNXR106195. Closed in the default model.
- GSH [cytosol] + HCO3- [cytosol] + prostaglandin G2 [extracellular] → GSH [extracellular] + HCO3- [extracellular] + prostaglandin G2 [cytosol]. MAR06238, encoded by SLCO2A1. PMID 11076394, 11076396, 14579113. MetaNetX MNXR106230. Closed in the default model.
- prostaglandin G2 [cytosol] → prostaglandin G2 [extracellular]. MAR06272, encoded by SLC22A10. PMID 12883891, 12856180, 11023036, 1554704, 18021224, 4553030, 793184, 8725559, 8781017, 12739169. MetaNetX MNXR106251. Closed in the default model.
- glutathionyl-leukotriene C4 [cytosol] + HCO3- [cytosol] + prostaglandin G2 [extracellular] → glutathionyl-leukotriene C4 [extracellular] + HCO3- [extracellular] + prostaglandin G2 [cytosol]. MAR06205, encoded by SLCO1B1. PMID 14579113, 11076396. MetaNetX MNXR106196. Closed in the default model.
- prostaglandin G2 [cytosol] → prostaglandin G2 [endoplasmic reticulum]. MAR01306, no gene assigned. Closed in the default model.
- HCO3- [cytosol] + prostaglandin G2 [extracellular] + S-glutathionyl-2-4-dinitrobenzene [cytosol] → HCO3- [extracellular] + prostaglandin G2 [cytosol] + S-glutathionyl-2-4-dinitrobenzene [extracellular]. MAR06206, encoded by SLCO1B1. PMID 14579113, 11076396. MetaNetX MNXR106197. Closed in the default model.
- HCO3- [cytosol] + prostaglandin G2 [extracellular] + S-glutathionyl-ethacrynic acid [cytosol] → HCO3- [extracellular] + prostaglandin G2 [cytosol] + S-glutathionyl-ethacrynic acid [extracellular]. MAR06207, encoded by SLCO1B1. PMID 14579113, 11076396. MetaNetX MNXR106198. Closed in the default model.
- GSH [cytosol] + HCO3- [cytosol] + prostaglandin H2 [extracellular] → GSH [extracellular] + HCO3- [extracellular] + prostaglandin H2 [cytosol]. MAR06239, encoded by SLCO2A1. PMID 11076394, 11076396, 14579113. MetaNetX MNXR106231. Closed in the default model.
- prostaglandin H2 [cytosol] → prostaglandin H2 [extracellular]. MAR06273, encoded by SLC22A10. PMID 12883891, 12856180, 11023036, 1554704, 18021224, 4553030, 793184, 8725559, 8781017, 12739169. MetaNetX MNXR106252. Closed in the default model.
- glutathionyl-leukotriene C4 [cytosol] + HCO3- [cytosol] + prostaglandin H2 [extracellular] → glutathionyl-leukotriene C4 [extracellular] + HCO3- [extracellular] + prostaglandin H2 [cytosol]. MAR06208, encoded by SLCO1B1. PMID 14579113, 11076396. MetaNetX MNXR106199. Closed in the default model.
- prostaglandin H2 [cytosol] → prostaglandin H2 [endoplasmic reticulum]. MAR01311, no gene assigned. Closed in the default model.
- HCO3- [cytosol] + prostaglandin H2 [extracellular] + S-glutathionyl-2-4-dinitrobenzene [cytosol] → HCO3- [extracellular] + prostaglandin H2 [cytosol] + S-glutathionyl-2-4-dinitrobenzene [extracellular]. MAR06209, encoded by SLCO1B1. PMID 14579113, 11076396. MetaNetX MNXR106200. Closed in the default model.
- HCO3- [cytosol] + prostaglandin H2 [extracellular] + S-glutathionyl-ethacrynic acid [cytosol] → HCO3- [extracellular] + prostaglandin H2 [cytosol] + S-glutathionyl-ethacrynic acid [extracellular]. MAR06210, encoded by SLCO1B1. PMID 14579113, 11076396. MetaNetX MNXR106201. Closed in the default model.
- HCO3- [cytosol] + prostaglandin H2 [extracellular] → HCO3- [extracellular] + prostaglandin H2 [cytosol]. MAR08936, encoded by SLCO2A1. MetaNetX MNXR103205. Closed in the default model.
- GSH [cytosol] + HCO3- [cytosol] + prostaglandin I2 [extracellular] → GSH [extracellular] + HCO3- [extracellular] + prostaglandin I2 [cytosol]. MAR06240, encoded by SLCO2A1. PMID 11076394, 11076396, 14579113. MetaNetX MNXR106232. Closed in the default model.
- prostaglandin I2 [cytosol] → prostaglandin I2 [extracellular]. MAR06274, encoded by SLC22A10. PMID 12883891, 12856180, 11023036, 1554704, 18021224, 4553030, 793184, 8725559, 8781017, 12739169. MetaNetX MNXR103207. Closed in the default model.
- glutathionyl-leukotriene C4 [cytosol] + HCO3- [cytosol] + prostaglandin I2 [extracellular] → glutathionyl-leukotriene C4 [extracellular] + HCO3- [extracellular] + prostaglandin I2 [cytosol]. MAR06211, encoded by SLCO1B1. PMID 14579113, 11076396. MetaNetX MNXR106202. Closed in the default model.
- prostaglandin I2 [cytosol] → prostaglandin I2 [endoplasmic reticulum]. MAR01309, no gene assigned. Closed in the default model.
- prostaglandin I2 → 15-Keto-Prostaglandin F2A in the cytosol. Formation of Prostaglandin I2, no gene assigned. PMID 21962087. Closed in the default model.
- HCO3- [cytosol] + prostaglandin I2 [extracellular] + S-glutathionyl-2-4-dinitrobenzene [cytosol] → HCO3- [extracellular] + prostaglandin I2 [cytosol] + S-glutathionyl-2-4-dinitrobenzene [extracellular]. MAR06212, encoded by SLCO1B1. PMID 14579113, 11076396. MetaNetX MNXR106203. Closed in the default model.
- HCO3- [cytosol] + prostaglandin I2 [extracellular] + S-glutathionyl-ethacrynic acid [cytosol] → HCO3- [extracellular] + prostaglandin I2 [cytosol] + S-glutathionyl-ethacrynic acid [extracellular]. MAR06213, encoded by SLCO1B1. PMID 14579113, 11076396. MetaNetX MNXR106204. Closed in the default model.
- HCO3- [cytosol] + prostaglandin I2 [extracellular] → HCO3- [extracellular] + prostaglandin I2 [cytosol]. MAR08937, no gene assigned. MetaNetX MNXR103206. Closed in the default model.
- GSH [cytosol] + Pi [mitochondria] → GSH [mitochondria] + Pi [cytosol]. MAR04940, encoded by SLC25A10. PMID 15845418, 16600197, 9639574. MetaNetX MNXR105402.
- GSH [cytosol] → GSH [peroxisome]. MAR09014, no gene assigned.
- GSH [cytosol] ⇌ GSH [endoplasmic reticulum]. MAR01035, no gene assigned. MetaNetX MNXR100449.
- GSH [cytosol] → GSH [extracellular]. Utilized Transport (EC 1.8.1.9), no gene assigned. PMID 15845416. MetaNetX MNXR100449. Closed in the default model.
- ATP [cytosol] + glutathionyl-leukotriene C4 [cytosol] + H2O [cytosol] → ADP [cytosol] + glutathionyl-leukotriene C4 [extracellular] + H+ [cytosol] + Pi [cytosol]. MAR05443, encoded by ABCC5. MetaNetX MNXR105501.
- bilirubin [extracellular] + glutathionyl-leukotriene C4 [cytosol] + HCO3- [cytosol] → bilirubin [cytosol] + glutathionyl-leukotriene C4 [extracellular] + HCO3- [extracellular]. MAR06108, encoded by SLCO1A2 and SLCO1B3. PMID 14579113, 11076396. MetaNetX MNXR106100. Closed in the default model.
- glutathionyl-leukotriene C4 [cytosol] + HCO3- [cytosol] + prostaglandin D2 [extracellular] → glutathionyl-leukotriene C4 [extracellular] + HCO3- [extracellular] + prostaglandin D2 [cytosol]. MAR06184, encoded by SLCO1B1. PMID 14579113, 11076396. MetaNetX MNXR106175. Closed in the default model.
- glutathionyl-leukotriene C4 [cytosol] + HCO3- [cytosol] + prostaglandin F2alpha [extracellular] → glutathionyl-leukotriene C4 [extracellular] + HCO3- [extracellular] + prostaglandin F2alpha [cytosol]. MAR06199, encoded by SLCO1B1. PMID 14579113, 11076396. MetaNetX MNXR106190. Closed in the default model.
- glutathionyl-leukotriene C4 [cytosol] + HCO3- [cytosol] + Chenodeoxycholate [extracellular] → glutathionyl-leukotriene C4 [extracellular] + HCO3- [extracellular] + Chenodeoxycholate [cytosol]. Resistance-Nodulation-Cell Division (Rnd) Tcdb:2.A.60.1.14, encoded by SLCO1A2. PMID 11076394, 11076396, 14579113. MetaNetX MNXR106054. Closed in the default model.
- ATP [cytosol] + H2O [cytosol] + Chenodeoxycholate [cytosol] → ADP [cytosol] + H+ [cytosol] + Pi [cytosol] + Chenodeoxycholate [extracellular]. ATP-Binding Cassette (ABC) Tcdb:3.A.1.208.2, encoded by ABCC2. PMID 14716480, 15209530, 15297262. MetaNetX MNXR105414. Closed in the default model.
- 2 Na+ [extracellular] + Chenodeoxycholate [extracellular] → 2 Na+ [cytosol] + Chenodeoxycholate [cytosol]. Glycoside-Pentoside-Hexuronide (Gph):Cation Symporter Tcdb:2.A.28.1.1, encoded by SLC10A1. PMID 11076396, 11819755, 17404808, 6384004. MetaNetX MNXR105478. Closed in the default model.
- Chenodeoxycholate [cytosol] → Chenodeoxycholate [endoplasmic reticulum]. Facilitated Diffusion, no gene assigned. PMID 15975683. MetaNetX MNXR105415. Closed in the default model.
- PAPS + Chenodeoxycholate → H+ + PAP + sulfochenodeoxycholate in the cytosol. Formation of Sulfochenodeoxycholate, encoded by SULT2A1. PMID 19131563, 16949895. Closed in the default model.
- HCO3- [cytosol] + S-glutathionyl-2-4-dinitrobenzene [cytosol] + Chenodeoxycholate [extracellular] → HCO3- [extracellular] + S-glutathionyl-2-4-dinitrobenzene [extracellular] + Chenodeoxycholate [cytosol]. Resistance-Nodulation-Cell Division (Rnd) Tcdb:2.A.60.1.14, encoded by SLCO1A2. PMID 11076394, 11076396, 14579113. MetaNetX MNXR106055. Closed in the default model.
- HCO3- [cytosol] + S-glutathionyl-ethacrynic acid [cytosol] + Chenodeoxycholate [extracellular] → HCO3- [extracellular] + S-glutathionyl-ethacrynic acid [extracellular] + Chenodeoxycholate [cytosol]. Resistance-Nodulation-Cell Division (Rnd) Tcdb:2.A.60.1.14, encoded by SLCO1A2. PMID 11076394, 11076396, 14579113. MetaNetX MNXR106056.
- glutathionyl-leukotriene C4 [cytosol] + HCO3- [cytosol] + 10-HETE [extracellular] → 10-HETE [cytosol] + glutathionyl-leukotriene C4 [extracellular] + HCO3- [extracellular]. Resistance-Nodulation-Cell Division (Rnd) Tcdb:2.A.60.1.5, encoded by SLCO1B1. PMID 11076396, 14579113. MetaNetX MNXR106133. Closed in the default model.
- 10-HETE [cytosol] + ATP [cytosol] + H2O [cytosol] → ADP [cytosol] + H+ [cytosol] + Pi [cytosol] + 10-HETE [extracellular]. Transport of W-Hydroxyl Arachidonic Acid, Active Transport, no gene assigned. PMID 24653705, 9831619, 5555776, 23104810. Closed in the default model.
- HCO3- [cytosol] + S-glutathionyl-2-4-dinitrobenzene [cytosol] + 10-HETE [extracellular] → 10-HETE [cytosol] + HCO3- [extracellular] + S-glutathionyl-2-4-dinitrobenzene [extracellular]. Resistance-Nodulation-Cell Division (Rnd) Tcdb:2.A.60.1.5, encoded by SLCO1B1. PMID 11076396, 14579113. MetaNetX MNXR106134. Closed in the default model.
- 10-HETE [cytosol] → 10-HETE [extracellular]. Transport of W-Hydroxyl Arachidonic Acid, Diffusion, no gene assigned. Closed in the default model.
- HCO3- [cytosol] + S-glutathionyl-ethacrynic acid [cytosol] + 10-HETE [extracellular] → 10-HETE [cytosol] + HCO3- [extracellular] + S-glutathionyl-ethacrynic acid [extracellular]. Resistance-Nodulation-Cell Division (Rnd) Tcdb:2.A.60.1.5, encoded by SLCO1B1. PMID 11076396, 14579113. MetaNetX MNXR106135. Closed in the default model.
- GSH [cytosol] + HCO3- [cytosol] + 10-HETE [extracellular] → 10-HETE [cytosol] + GSH [extracellular] + HCO3- [extracellular]. Resistance-Nodulation-Cell Division (Rnd) Tcdb:2.A.60.1.2, encoded by SLCO2A1. PMID 11076394, 11076396, 14579113. MetaNetX MNXR106212. Closed in the default model.
- 10-HETE [extracellular] → 10-HETE [cytosol]. Organic Anion Transporter 5 Utilized Transport, encoded by SLC22A10. PMID 11023036, 12739169, 12856180, 12883891, 1554704, 18021224, 4553030, 793184, 8725559, 8781017. MetaNetX MNXR106235. Closed in the default model.
- dehydroepiandrosterone sulfate [extracellular] + HCO3- [cytosol] + S-glutathionyl-ethacrynic acid [cytosol] → dehydroepiandrosterone sulfate [cytosol] + HCO3- [extracellular] + S-glutathionyl-ethacrynic acid [extracellular]. MAR06135, encoded by SLCO1B1. PMID 14579113, 11076396. MetaNetX MNXR106126. Closed in the default model.
- dehydroepiandrosterone sulfate [extracellular] → dehydroepiandrosterone sulfate [cytosol]. MAR06249, encoded by ABCC11 or SLCO2B1. PMID 12883891, 12856180, 11023036, 1554704, 18021224, 4553030, 793184, 8725559, 8781017, 12739169. MetaNetX MNXR97397. Closed in the default model.
- dehydroepiandrosterone sulfate [extracellular] + HCO3- [cytosol] → dehydroepiandrosterone sulfate [cytosol] + HCO3- [extracellular]. MAR08847, encoded by SLCO1A2 or SLCO1B3 or SLCO1B1 or SLCO2B1. MetaNetX MNXR97398. Closed in the default model.
- cholate [extracellular] + 2 Na+ [extracellular] → cholate [cytosol] + 2 Na+ [cytosol]. MAR08660, encoded by SLC10A1 or SLC10A2. MetaNetX MNXR96696. Closed in the default model.
- cholate [mitochondria] → cholate [cytosol]. MAR01666 (EC 6.2.1.7), encoded by SLC27A5 or SLC27A2. PMID 12543708. MetaNetX MNXR125298.
- 5beta-cholestane-3alpha,7alpha-diol [cytosol] → 5beta-cholestane-3alpha,7alpha-diol [mitochondria]. MAR01679, no gene assigned. PMID 12543708. MetaNetX MNXR105426, MNXR125301. Closed in the default model.
- 3alpha,7alpha-dihydroxy-5beta-cholestanate [cytosol] → 3alpha,7alpha-dihydroxy-5beta-cholestanate [mitochondria]. MAR01694 (EC 2.3.1.176, 2.3.1.16), encoded by ACAA1 or HADHB or MYO5B or ACAA2. PMID 12543708. MetaNetX MNXR125300. Closed in the default model.
- 3alpha,7alpha-dihydroxy-5beta-cholestanate [mitochondria] → 3alpha,7alpha-dihydroxy-5beta-cholestanate [peroxisome]. Lipid, Flip-Flop Intracellular Transport (EC 4.1.1.34), no gene assigned. PMID 12840657. MetaNetX MNXR97377. Closed in the default model.
- 3alpha,7alpha-dihydroxy-5beta-cholestanate [cytosol] → 3alpha,7alpha-dihydroxy-5beta-cholestanate [endoplasmic reticulum]. MAR01695, no gene assigned. PMID 12543708. MetaNetX MNXR97377. Closed in the default model.
- 3alpha,7alpha-dihydroxy-5beta-cholestanate [cytosol] + ATP [cytosol] + H2O [cytosol] → 3alpha,7alpha-dihydroxy-5beta-cholestanate [peroxisome] + ADP [cytosol] + H+ [cytosol] + Pi [cytosol]. MAR01696, encoded by ABCD3. PMID 17173541. MetaNetX MNXR106327. Closed in the default model.
- 25(R)DHCA-CoA [cytosol] ⇌ 25(R)DHCA-CoA [peroxisome]. MAR01701, no gene assigned. PMID 12543708. MetaNetX MNXR105428, MNXR125299.
- 25(R)DHCA-CoA [endoplasmic reticulum] + 2 ATP [endoplasmic reticulum] + 2 H2O [endoplasmic reticulum] → 25(R)DHCA-CoA [peroxisome] + 2 ADP [endoplasmic reticulum] + 2 H+ [endoplasmic reticulum] + 2 Pi [endoplasmic reticulum]. MAR01702, no gene assigned. PMID 12543708, 17034878. MetaNetX MNXR105423. Closed in the default model.
- chenodeoxycholoyl-CoA [cytosol] ⇌ chenodeoxycholoyl-CoA [peroxisome]. MAR01717, no gene assigned. PMID 10884298, 6469982. MetaNetX MNXR105425.
- chenodeoxycholoyl-CoA [cytosol] → chenodeoxycholoyl-CoA [endoplasmic reticulum]. MAR01725, no gene assigned. PMID 10884298, 6469982. MetaNetX MNXR105425. Closed in the default model.
- 5beta-cholestan-3alpha,7alpha,12alpha,24(S)-tetrol [cytosol] → 5beta-cholestan-3alpha,7alpha,12alpha,24(S)-tetrol [mitochondria]. MAR01744, no gene assigned. PMID 12543708. MetaNetX MNXR125307. Closed in the default model.